Taurine and hypotaurine metabolism in Methylocella silvestris (strain BL2 / DSM 15510 / NCIMB 13906)
Subsystem of Path2Models BMID000000141260, a genome-scale metabolic model of Methylocella silvestris (strain BL2 / DSM 15510 / NCIMB 13906). It holds 6 reactions and 13 genes.
The model assigns no subsystems; reactions are grouped by the KEGG pathway of their KEGG reaction, so a group may be only a fragment of its pathway. Arrows are two-way because the pipeline did not curate directions.

reaction | equation | compartment | EC | gene rule | PMID
acetyl-CoA:phosphate acetyltransferase | CoA + acetyl phosphate(2-) <-> acetyl-CoA(4-) + phosphate | intracellular | 2.3.1.8 | Msil_2705 or MetaCyc_GCND_2748_MONOMER | -
(5-L-glutamyl)-peptide:taurine 5-glutamyltransferase | taurine + (5-L-Glutamyl)-peptide <-> a peptide + 5-Glutamyl-taurine | intracellular | 2.3.2.2 | Msil_0016 | -
ATP:acetate phosphotransferase | acetyl phosphate(2-) + ADP <-> acetate + ATP | intracellular | 2.7.2.1, 2.7.2.15 | Msil_2706 or Msil_2978 or MetaCyc_GCND_2749_MONOMER or MetaCyc_GCND_3027_MONOMER | -
L-glutamate:NAD+ oxidoreductase (deaminating) | H2O + NAD(+) + L-glutamate <-> H(+) + NADH(2-) + NH4(+) + 2-oxoglutarate | intracellular | 1.4.1.2, 1.4.1.3, 1.4.1.4 | Msil_2961 or Msil_3874 or Msil_3875 | -
L-Alanine:NAD+ oxidoreductase (deaminating) | H2O + L-alanine zwitterion + NAD(+) <-> H(+) + NADH(2-) + NH4(+) + pyruvate | intracellular | 1.4.1.1 | Msil_1714 or Msil_3400 | -
L-Cysteine:oxygen oxidoreductase | H(+) + 3-sulfino-L-alanine <-> dioxygen + L-cysteine zwitterion | intracellular | 1.13.11.20 | MetaCyc_GCND_2717_MONOMER | -